One subsystem of AGORA 1.03 Pseudomonas oleovorans MOIL14HWK12, a genome-scale metabolic model of Pseudomonas oleovorans MOIL14HWK12: 9 reactions and 14 genes.

- CDPglucose → CDP-4-dehydro-6-deoxy-D-glucose + Water in the cytosol. CDPglucose 4,6-hydro-lyase, encoded by g.206609.CDS.2755.
- UDP-N-acetyl-D-mannosamine + Undecaprenyl diphospho N-acetyl-glucosamine ⇌ N-Acetyl-beta-D-mannosaminyl-1,4-N-acetyl-D- glucosaminyldiphosphoundecaprenol + proton + UDP in the cytosol. beta-1,4-N-acetylmannosaminyltransferase, encoded by g.206609.CDS.2671.
- N-Acetyl-D-glucosamine 1-phosphate + proton + UTP → Diphosphate + UDP-N-acetyl-alpha-D-glucosamine(2-) in the cytosol. UDP-N-Acetylglucosamine Diphosphorylase (EC 2.7.7.23), encoded by (g.206609.CDS.1015 or g.206609.CDS.2364) and (g.206609.CDS.2364 or g.206609.CDS.1015).
- UDP-N-acetyl-alpha-D-glucosamine(2-) ⇌ UDP-N-acetyl-D-galactosamine(2-) in the cytosol. UDP-N-Acetylglucosamine 4-Epimerase (EC 5.1.3.2, 5.1.3.7), encoded by g.206609.CDS.3195 or g.206609.CDS.1252 or g.206609.CDS.551 or g.206609.CDS.1721 or g.206609.CDS.4605.
- (R)-3-Hydroxytetradecanoyl-[acyl-carrier protein] + UDP-N-acetyl-alpha-D-glucosamine(2-) ⇌ acyl carrier protein + UDP-3-O-(3-hydroxytetradecanoyl)-N-acetylglucosamine in the cytosol. UDP-N-acetylglucosamine acyltransferase (EC 2.3.1.129), encoded by g.206609.CDS.2626.
- Phosphoenolpyruvate + UDP-N-acetyl-alpha-D-glucosamine(2-) ⇌ hydrogenphosphate + UDP-N-acetyl-3-O-(1-carboxyvinyl)-D-glucosamine in the cytosol. UDP-N-acetylglucosamine 1-carboxyvinyltransferase (EC 2.5.1.7), encoded by g.206609.CDS.2674.
- UDP-D-galactose(2-) → UDP-D-galacto-1,4-furanose in the cytosol. UDPgalactopyranose mutase (EC 5.4.99.9), encoded by g.206609.CDS.4309.
- D-Glucosamine 6-phosphate + Water → D-Fructose 6-phosphate + Ammonium in the cytosol. Glucosamine-6-Phosphate Deaminase (EC 3.5.99.6), encoded by g.206609.CDS.1360.
- D-Fructose 6-phosphate + L-glutamine → D-Glucosamine 6-phosphate + L-glutamate(1-) in the cytosol. Glutamine-Fructose-6-Phosphate Transaminase (EC 2.6.1.16), encoded by g.206609.CDS.2122.

Subsystem: Aminosugar metabolism